5'-Deoxyadenosine salvage in an organism or community that the file does not name
Subsystem of Model Exported from COBRA Toolbox (emilpaulitz/PCM), a genome-scale metabolic model of an organism or community that the file does not name. It holds 4 reactions and 1 gene.

1. 5-deoxy-D-ribulose 1-phosphate acetaldehyde-lyase (glycerone-phosphate-forming), EC 4.1.2.62
   5-Deoxy-D-ribulose 1-phosphate + 0.542616 prot_Q9FN41 -> 2 H+, proton + Acetaldehyde + glycerone phosphate  (chloroplast)
   Genes: At5g53850

2. 5-deoxy-D-ribulose 1-phosphate acetaldehyde-lyase (glycerone-phosphate-forming) (reversible), EC 4.1.2.62
   2 H+, proton + Acetaldehyde + glycerone phosphate + 0.527856 prot_Q9FN41 -> 5-Deoxy-D-ribulose 1-phosphate  (chloroplast)
   Genes: At5g53850

3. 5'-Deoxyadenosine phosphorylase
   Orthophosphate + 2 H+, proton + 5'-Deoxyadenosine + 0.951532 prot_Q9FN41 -> Adenine + 5-Deoxyribose-1-phosphate  (chloroplast)
   Genes: At5g53850

4. D-5-Deoxyribose 1-phosphate isomerase
   5-Deoxyribose-1-phosphate + 0.951532 prot_Q9FN41 -> 5-Deoxy-D-ribulose 1-phosphate  (chloroplast)
   Genes: At5g53850